stearate biosynthesis II (bacteria and plants) in an organism or community that the file does not name
Subsystem of Oscillatoria-nigro-viridis (paromita98/RECONSTRUCTION-OF-GENOME-SCALE-METABOLIC-MODEL), a genome-scale metabolic model of an organism or community that the file does not name. It holds 96 reactions and 7 genes.

1. Butanoate:CoA ligase (AMP-forming), EC 6.2.1.3
   ATP + CoA + Butyrate => PPi + H+ + AMP + Butyryl-CoA  (cytosol)

2. Palmitate:CoA ligase (AMP-forming), EC 6.2.1.3
   ATP + CoA + Palmitate => PPi + H+ + AMP + Palmitoyl-CoA  (cytosol)

3. FACOAL140(ISO), EC 6.2.1.3
   ATP + CoA + fa1 => PPi + AMP + fa1coa  (cytosol)

4. FACOAL150(anteiso), EC 6.2.1.3
   ATP + CoA + fa4 => PPi + AMP + fa4coa  (cytosol)

5. FACOAL150(ISO), EC 6.2.1.3
   ATP + CoA + fa3 => PPi + AMP + fa3coa  (cytosol)

6. FACOAL160(ISO), EC 6.2.1.3
   ATP + CoA + fa6 => PPi + AMP + fa6coa  (cytosol)

7. FACOAL170(anteiso), EC 6.2.1.3
   ATP + CoA + fa12 => PPi + AMP + fa12coa  (cytosol)

8. FACOAL170(ISO), EC 6.2.1.3
   ATP + CoA + fa11 => PPi + AMP + fa11coa  (cytosol)

9. Dodecanoyl-[acyl-carrier protein]:malonyl-CoA C-acyltransferase(decarboxylating, oxoacyl- and enoyl-reducing), EC 1.3.1.9
   H+ + NADH + (2E)-Dodecenoyl-[acp] => NAD + Dodecanoyl-ACP  (cytosol)
   Genes: NC_019729_1_6474350_6475123

10. dodecanoyl-[acyl-carrier-protein]:malonyl-[acyl-carrier-protein] C-acyltransferase (decarboxylating), EC 2.3.1.179, 2.3.1.41
   H+ + Dodecanoyl-ACP + Malonyl-acyl-carrierprotein- => CO2 + 3-oxotetradecanoyl-acp + ACP  (cytosol)
   Genes: NC_019729_1_1586408_1585446 or NC_019729_1_2585657_2584425

11. (3R)-3-Hydroxytetradecanoyl-[acyl-carrier-protein]:NADP+ oxidoreductase, EC 1.1.1.100
   NADP + HMA <=> H+ + NADPH + 3-oxotetradecanoyl-acp  (cytosol)
   Genes: NC_019729_1_5991092_5991823

12. Dodecanoyl-[acyl-carrier-protein] hydrolase, EC 3.1.2.21
   H2O + Dodecanoyl-ACP => H+ + ACP + ddca  (cytosol)
   Genes: NC_019729_1_3265960_3268197 or NC_019729_1_4676274_4674046 or NC_019763_1_259536_257080

13. acyl-coenzyme A ligase, EC 6.2.1.3
   ATP + CoA + ddca => PPi + H+ + AMP + Lauroyl-CoA  (cytosol)

14. (3R)-3-Hydroxybutanoyl-[acyl-carrier-protein] hydro-lyase, EC 4.2.1.59, 4.2.1.58, 4.2.1.60, 4.2.1.61
   (R)-3-Hydroxybutanoyl-[acyl-carrier protein] => H2O + But-2-enoyl-[acyl-carrier protein]  (cytosol)

15. Butyryl-[acyl-carrier protein]:malonyl-CoA C-acyltransferase(decarboxylating, oxoacyl- and enoyl-reducing), EC 1.3.1.9
   H+ + NADH + But-2-enoyl-[acyl-carrier protein] => NAD + Butyryl-ACP  (cytosol)
   Genes: NC_019729_1_6474350_6475123

16. butyryl-[acyl-carrier protein]:malonyl-[acyl-carrier-protein] C-acyltransferase (decarboxylating), EC 2.3.1.179, 2.3.1.41
   H+ + Butyryl-ACP + Malonyl-acyl-carrierprotein- => CO2 + 3-Oxohexanoyl-[acp] + ACP  (cytosol)
   Genes: NC_019729_1_1586408_1585446 or NC_019729_1_2585657_2584425

17. (3R)-3-Hydroxyhexanoyl-[acyl-carrier-protein]:NADP+ oxidoreductase, EC 1.1.1.100
   NADP + D-3-Hydroxyhexanoyl-[acp] <=> H+ + NADPH + 3-Oxohexanoyl-[acp]  (cytosol)
   Genes: NC_019729_1_5991092_5991823

18. 3-hydroxyacyl-[acyl-carrier-protein] dehydratase (n-C4:0), EC 4.2.1.59, 4.2.1.58, 4.2.1.60, 4.2.1.61
   (R)-3-Hydroxyacyl-[acyl-carrier protein] <=> H2O + But-2-enoyl-[acyl-carrier protein]  (cytosol)

19. (3R)-3-Hydroxybutanoyl-[acyl-carrier-protein] hydro-lyase, EC 2.3.1.86
   D-3-Hydroxyhexanoyl-[acp] <=> H2O + (2E)-Hexenoyl-[acp]  (cytosol)

20. Hexanoyl-[acyl-carrier protein]:malonyl-CoA C-acyltransferase(decarboxylating, oxoacyl- and enoyl-reducing), EC 1.3.1.9
   H+ + NADH + (2E)-Hexenoyl-[acp] => NAD + Hexanoyl-ACP  (cytosol)
   Genes: NC_019729_1_6474350_6475123

21. hexanoyl-[acyl-carrier protein]:malonyl-[acyl-carrier-protein] C-acyltransferase (decarboxylating), EC 2.3.1.179, 2.3.1.41
   H+ + Hexanoyl-ACP + Malonyl-acyl-carrierprotein- => CO2 + 3-oxooctanoyl-acp + ACP  (cytosol)
   Genes: NC_019729_1_1586408_1585446 or NC_019729_1_2585657_2584425

22. (3R)-3-Hydroxyoctanoyl-[acyl-carrier-protein]:NADP+ oxidoreductase, EC 1.1.1.100
   NADP + (R)-3-Hydroxyoctanoyl-[acyl-carrier protein] <=> H+ + NADPH + 3-oxooctanoyl-acp  (cytosol)
   Genes: NC_019729_1_5991092_5991823

23. (3R)-3-Hydroxypalmitoyl-[acyl-carrier-protein] hydro-lyase, EC 2.3.1.86
   R-3-hydroxypalmitoyl-acyl-carrierprotein- <=> H2O + (2E)-Hexadecenoyl-[acp]  (cytosol)

24. Hexadecanoyl-[acyl-carrier protein]:malonyl-CoA C-acyltransferase(decarboxylating, oxoacyl- and enoyl-reducing), EC 1.3.1.9
   H+ + NADH + (2E)-Hexadecenoyl-[acp] => NAD + hexadecanoyl-acp  (cytosol)
   Genes: NC_019729_1_6474350_6475123

25. trans hexadecenoyl-[acp] reductase, EC 1.3.1.9
   H+ + NADH + (2E)-Hexadecenoyl-[acp] => NAD + Palmitoyl-ACP  (cytosol)
   Genes: NC_019729_1_6474350_6475123

26. 3-oxoacyl-[acyl-carrier-protein] synthase (n-C18:0), EC 2.3.1.179, 2.3.1.41
   H+ + Malonyl-acyl-carrierprotein- + Palmitoyl-ACP => CO2 + ACP + 3-Oxooctadecanoyl-[acyl-carrier protein]  (cytosol)
   Genes: NC_019729_1_2585657_2584425

27. 3-oxoacyl-[acyl-carrier-protein] reductase (n-C18:0), EC 1.1.1.100
   H+ + NADPH + 3-Oxooctadecanoyl-[acyl-carrier protein] <=> NADP + R-3-Hydroxyoctadecanoyl-acyl-carrierprotein-  (cytosol)
   Genes: NC_019729_1_5991092_5991823

28. 3-hydroxyacyl-[acyl-carrier-protein] dehydratase (n-C18:0), EC 4.2.1.59, 4.2.1.58, 4.2.1.60, 4.2.1.61
   R-3-Hydroxyoctadecanoyl-acyl-carrierprotein- => H2O + trans-octadec-2-enoyl-[acyl-carrier protein]  (cytosol)

29. (3R)-3-Hydroxybutanoyl-[acyl-carrier-protein] hydro-lyase, EC 2.3.1.86
   (R)-3-Hydroxyoctanoyl-[acyl-carrier protein] => H2O + (2E)-Octenoyl-[acp]  (cytosol)

30. Octanoyl-[acyl-carrier protein]:malonyl-CoA C-acyltransferase(decarboxylating, oxoacyl- and enoyl-reducing), EC 1.3.1.9
   H+ + NADH + (2E)-Octenoyl-[acp] => NAD + Octanoyl-ACP  (cytosol)
   Genes: NC_019729_1_6474350_6475123

31. Octanoyl-[acyl-carrier protein]:malonyl-[acyl-carrier-protein] C-acyltransferase (decarboxylating), EC 2.3.1.179, 2.3.1.41
   H+ + Octanoyl-ACP + Malonyl-acyl-carrierprotein- => CO2 + 3-oxodecanoyl-acp + ACP  (cytosol)
   Genes: NC_019729_1_1586408_1585446 or NC_019729_1_2585657_2584425

32. (3R)-3-Hydroxydecanoyl-[acyl-carrier-protein]:NADP+ oxidoreductase, EC 1.1.1.100
   H+ + NADPH + 3-oxodecanoyl-acp => NADP + (R)-3-Hydroxydecanoyl-[acyl-carrier protein]  (cytosol)
   Genes: NC_019729_1_5991092_5991823

33. (3R)-3-Hydroxybutanoyl-[acyl-carrier-protein] hydro-lyase, EC 2.3.1.86
   (R)-3-Hydroxydecanoyl-[acyl-carrier protein] <=> H2O + (2E)-Decenoyl-[acp]  (cytosol)

34. Decanoyl-[acyl-carrier protein]:malonyl-CoA C-acyltransferase(decarboxylating, oxoacyl- and enoyl-reducing), EC 1.3.1.9
   H+ + NADH + (2E)-Decenoyl-[acp] => NAD + Decanoyl-ACP  (cytosol)
   Genes: NC_019729_1_6474350_6475123

35. Decanoyl-[acyl-carrier protein]:malonyl-[acyl-carrier-protein] C-acyltransferase (decarboxylating), EC 2.3.1.179, 2.3.1.41
   H+ + Decanoyl-ACP + Malonyl-acyl-carrierprotein- => CO2 + 3-oxododecanoyl-acp + ACP  (cytosol)
   Genes: NC_019729_1_1586408_1585446 or NC_019729_1_2585657_2584425

36. (3R)-3-Hydroxydodecanoyl-[acyl-carrier-protein]:NADP+ oxidoreductase, EC 1.1.1.100
   NADP + D-3-Hydroxydodecanoyl-[acp] <=> H+ + NADPH + 3-oxododecanoyl-acp  (cytosol)
   Genes: NC_019729_1_5991092_5991823

37. fatty-acyl-ACP hydrolase, EC 3.1.2.14
   H2O + Decanoyl-ACP => H+ + ACP + Decanoate  (cytosol)

38. fatty-acid--CoA ligase (decanoate), peroxisomal, EC 6.2.1.3
   ATP + CoA + Decanoate => PPi + H+ + AMP + Decanoyl-CoA  (cytosol)

39. fatty-acyl-ACP hydrolase, EC 3.1.2.14
   H2O + Octanoyl-ACP => H+ + ACP + octanoate  (cytosol)

40. octanoyl-CoA ligase, EC 6.2.1.3
   ATP + CoA + octanoate => PPi + H+ + AMP + Octanoyl-CoA  (cytosol)

41. (3R)-3-Hydroxypalmitoyl-[acyl-carrier-protein] hydro-lyase, EC 2.3.1.86
   HMA <=> H2O + (2E)-Tetradecenoyl-[acp]  (cytosol)

42. Tetradecanoyl-[acyl-carrier protein]:malonyl-CoA C-acyltransferase(decarboxylating, oxoacyl- and enoyl-reducing), EC 1.3.1.9
   H+ + NADH + (2E)-Tetradecenoyl-[acp] => NAD + Myristoyl-ACP  (cytosol)
   Genes: NC_019729_1_6474350_6475123

43. Tetradecanoyl-[acyl-carrier protein]:malonyl-[acyl-carrier-protein] C-acyltransferase (decarboxylating), EC 2.3.1.179, 2.3.1.41
   H+ + Myristoyl-ACP + Malonyl-acyl-carrierprotein- => CO2 + 3-oxohexadecanoyl-acp + ACP  (cytosol)
   Genes: NC_019729_1_1586408_1585446 or NC_019729_1_2585657_2584425

44. (3R)-3-Hydroxypalmitoyl-[acyl-carrier-protein]:NADP+ oxidoreductase, EC 1.1.1.100
   NADP + R-3-hydroxypalmitoyl-acyl-carrierprotein- <=> H+ + NADPH + 3-oxohexadecanoyl-acp  (cytosol)
   Genes: NC_019729_1_5991092_5991823

45. fatty-acyl-ACP hydrolase, EC 3.1.2.14
   H2O + Myristoyl-ACP => H+ + ACP + Myristic acid  (cytosol)

46. acyl-coenzyme A ligase, EC 6.2.1.3
   ATP + CoA + Myristic acid => PPi + H+ + AMP + Myristoyl-CoA  (cytosol)

47. (3R)-3-Hydroxybutanoyl-[acyl-carrier protein]:NADP+ oxidoreductase, EC 1.1.1.100
   NADP + (R)-3-Hydroxybutanoyl-[acyl-carrier protein] <=> H+ + NADPH + Acetoacetyl-ACP  (cytosol)
   Genes: NC_019729_1_5991092_5991823

48. acyl-[acyl-carrier-protein]:NAD+ oxidoreductase, EC 1.3.1.9
   H+ + NADH + trans-2,3-Dehydroacyl-[acyl-carrier protein] => NAD + Acyl-[acyl-carrier protein]  (cytosol)
   Genes: NC_019729_1_6474350_6475123

49. (3R)-3-Hydroxypalmitoyl-[acyl-carrier protein] hydro-lyase, EC 4.2.1.59, 4.2.1.58, 4.2.1.60, 4.2.1.61
   R-3-hydroxypalmitoyl-acyl-carrierprotein- <=> H2O + 2-Hexadecenoyl-[acyl-carrier protein]  (cytosol)

50. rxn07579, EC 1.3.1.9
   H+ + NADH + (2E)-Octadecenoyl-[acp] => NAD + Stearoyl-[acyl-carrier protein]  (cytosol)
   Genes: NC_019729_1_6474350_6475123

51. RXN-9548, EC 3.1.2.14
   H2O + Stearoyl-[acyl-carrier protein] => H+ + ACP + ocdca  (cytosol)

52. acyl-coenzyme A ligase, EC 6.2.1.3
   ATP + CoA + ocdca => PPi + H+ + AMP + strcoa  (cytosol)

53. 3-oxoacyl-[acyl-carrier-protein] synthase (n-C12:1), EC 2.3.1.179, 2.3.1.41
   H+ + Malonyl-acyl-carrierprotein- + cis-dec-3-enoyl-[acyl-carrier protein] => CO2 + ACP + 3-oxo-cis-dodec-5-enoyl-[acyl-carrier protein]  (cytosol)
   Genes: NC_019729_1_2585657_2584425

54. 3-oxoacyl-[acyl-carrier-protein] reductase (n-C12:1), EC 1.1.1.100
   H+ + NADPH + 3-oxo-cis-dodec-5-enoyl-[acyl-carrier protein] <=> NADP + (R)-3-hydroxy-cis-dodec-5-enoyl-[acyl-carrier protein]  (cytosol)
   Genes: NC_019729_1_5991092_5991823

55. 3-hydroxyacyl-[acyl-carrier-protein] dehydratase (n-C12:1), EC 4.2.1.59, 4.2.1.58, 4.2.1.60, 4.2.1.61
   (R)-3-hydroxy-cis-dodec-5-enoyl-[acyl-carrier protein] => H2O + trans-3-cis-5-dodecenoyl-[acyl-carrier protein]  (cytosol)

56. enoyl-[acyl-carrier-protein] reductase (NADH) (n-C12:1), EC 1.3.1.9
   H+ + NADH + trans-3-cis-5-dodecenoyl-[acyl-carrier protein] <=> NAD + cis-dodec-5-enoyl-[acyl-carrier protein]  (cytosol)
   Genes: NC_019729_1_6474350_6475123

57. 3-oxoacyl-[acyl-carrier-protein] synthase (n-C14:1), EC 2.3.1.179, 2.3.1.41
   H+ + Malonyl-acyl-carrierprotein- + cis-dodec-5-enoyl-[acyl-carrier protein] => CO2 + ACP + 3-oxo-cis-myristol-7-eoyl-[acyl-carrier protein]  (cytosol)
   Genes: NC_019729_1_2585657_2584425

58. 3-oxoacyl-[acyl-carrier-protein] reductase (n-C14:1), EC 1.1.1.100
   H+ + NADPH + 3-oxo-cis-myristol-7-eoyl-[acyl-carrier protein] <=> NADP + (R)-3-hydroxy-cis-myristol-7-eoyl-[acyl-carrier protein]  (cytosol)
   Genes: NC_019729_1_5991092_5991823

59. 3-hydroxyacyl-[acyl-carrier-protein] dehydratase (n-C14:1), EC 4.2.1.59, 4.2.1.58, 4.2.1.60, 4.2.1.61
   (R)-3-hydroxy-cis-myristol-7-eoyl-[acyl-carrier protein] => H2O + trans-3-cis-7-myristoleoyl-[acyl-carrier protein]  (cytosol)

60. enoyl-[acyl-carrier-protein] reductase (NADH) (n-C14:1), EC 1.3.1.9
   H+ + NADH + trans-3-cis-7-myristoleoyl-[acyl-carrier protein] <=> NAD + Tetradecenoyl-ACP  (cytosol)
   Genes: NC_019729_1_6474350_6475123

61. 3-oxoacyl-[acyl-carrier-protein] synthase (n-C16:1), EC 2.3.1.179, 2.3.1.41
   H+ + Malonyl-acyl-carrierprotein- + Tetradecenoyl-ACP => CO2 + ACP + 3-oxo-cis-palm-9-eoyl-[acyl-carrier protein]  (cytosol)
   Genes: NC_019729_1_2585657_2584425

62. 3-oxoacyl-[acyl-carrier-protein] reductase (n-C16:1), EC 1.1.1.100
   H+ + NADPH + 3-oxo-cis-palm-9-eoyl-[acyl-carrier protein] <=> NADP + (R)-3-hydroxy-cis-palm-9-eoyl-[acyl-carrier protein]  (cytosol)
   Genes: NC_019729_1_5991092_5991823

63. 3-hydroxyacyl-[acyl-carrier-protein] dehydratase (n-C16:1), EC 4.2.1.59, 4.2.1.58, 4.2.1.60, 4.2.1.61
   (R)-3-hydroxy-cis-palm-9-eoyl-[acyl-carrier protein] => H2O + trans-3-cis-9-palmitoleoyl-[acyl-carrier protein]  (cytosol)

64. enoyl-[acyl-carrier-protein] reductase (NADH) (n-C16:1), EC 1.3.1.9
   H+ + NADH + trans-3-cis-9-palmitoleoyl-[acyl-carrier protein] <=> NAD + Hexadecenoyl-ACP  (cytosol)
   Genes: NC_019729_1_6474350_6475123

65. 3-oxoacyl-[acyl-carrier-protein] synthase (n-C18:1), EC 2.3.1.179, 2.3.1.41
   H+ + Malonyl-acyl-carrierprotein- + Hexadecenoyl-ACP => CO2 + ACP + 3-oxo-cis-vacc-11-enoyl-[acyl-carrier protein]  (cytosol)
   Genes: NC_019729_1_2585657_2584425

66. 3-oxoacyl-[acyl-carrier-protein] reductase (n-C18:1), EC 1.1.1.100
   H+ + NADPH + 3-oxo-cis-vacc-11-enoyl-[acyl-carrier protein] <=> NADP + (R)-3-hydroxy-cis-vacc-11-enoyl-[acyl-carrier protein]  (cytosol)
   Genes: NC_019729_1_5991092_5991823

67. 3-hydroxyacyl-[acyl-carrier-protein] dehydratase (n-C18:1), EC 4.2.1.59, 4.2.1.58, 4.2.1.60, 4.2.1.61
   (R)-3-hydroxy-cis-vacc-11-enoyl-[acyl-carrier protein] => H2O + trans-3-cis-11-vacceoyl-[acyl-carrier protein]  (cytosol)

68. enoyl-[acyl-carrier-protein] reductase (NADH) (n-C18:1), EC 1.3.1.9
   H+ + NADH + trans-3-cis-11-vacceoyl-[acyl-carrier protein] <=> NAD + Octadecenoyl-ACP  (cytosol)
   Genes: NC_019729_1_6474350_6475123

69. fatty-acid-CoA ligase (decanoate transport via vectoral Co-A coupling), EC 6.2.1.3
   ATP [cytosol] + CoA [cytosol] + H+ [extracellular space] + Decanoate [extracellular space] => PPi [cytosol] + 2 H+ [cytosol] + AMP [cytosol] + Decanoyl-CoA [cytosol]

70. fatty-acid-CoA ligase (dodecanoate transport via vectoral Co-A coupling), EC 6.2.1.3
   ATP [cytosol] + CoA [cytosol] + H+ [extracellular space] + ddca [extracellular space] => PPi [cytosol] + 2 H+ [cytosol] + AMP [cytosol] + Lauroyl-CoA [cytosol]

71. fatty-acid-CoA ligase (tetradecanoate transport via vectoral Co-A coupling), EC 6.2.1.3
   ATP [cytosol] + CoA [cytosol] + H+ [extracellular space] + Myristic acid [extracellular space] => PPi [cytosol] + 2 H+ [cytosol] + AMP [cytosol] + Myristoyl-CoA [cytosol]

72. fatty-acid-CoA ligase (tetradecenoate transport via vectoral Co-A coupling), EC 6.2.1.3
   ATP [cytosol] + CoA [cytosol] + H+ [extracellular space] + tetradecenoate [extracellular space] => PPi [cytosol] + H+ [cytosol] + AMP [cytosol] + Tetradecenoyl-CoA [cytosol]

73. fatty-acid-CoA ligase (hexadecanoate transport via vectoral Co-A coupling), EC 6.2.1.3
   ATP [cytosol] + CoA [cytosol] + H+ [extracellular space] + Palmitate [extracellular space] => PPi [cytosol] + 2 H+ [cytosol] + AMP [cytosol] + Palmitoyl-CoA [cytosol]

74. fatty-acid-CoA ligase (hexadecenoate transport via vectoral Co-A coupling), EC 6.2.1.3
   ATP [cytosol] + CoA [cytosol] + H+ [extracellular space] + hexadecenoate [extracellular space] => PPi [cytosol] + H+ [cytosol] + AMP [cytosol] + Hexadecenoyl-CoA [cytosol]

75. fatty-acid-CoA ligase (octadecanoate transport via vectoral Co-A coupling), EC 6.2.1.3
   ATP [cytosol] + CoA [cytosol] + H+ [extracellular space] + ocdca [extracellular space] => PPi [cytosol] + 2 H+ [cytosol] + AMP [cytosol] + strcoa [cytosol]

76. fatty-acid-CoA ligase (octadecenoate transport via vectoral Co-A coupling), EC 6.2.1.3
   ATP [cytosol] + CoA [cytosol] + H+ [extracellular space] + octadecenoate [extracellular space] => PPi [cytosol] + H+ [cytosol] + AMP [cytosol] + Octadecenoyl-CoA [cytosol]

77. fatty-acid-CoA ligase (hexanoate transport via vectoral Co-A coupling), EC 6.2.1.3
   ATP [cytosol] + CoA [cytosol] + H+ [extracellular space] + Hexanoate [extracellular space] => PPi [cytosol] + 2 H+ [cytosol] + AMP [cytosol] + Hexanoyl-CoA [cytosol]

78. fatty-acid-CoA ligase (octanoate transport via vectoral Co-A coupling), EC 6.2.1.3
   ATP [cytosol] + CoA [cytosol] + H+ [extracellular space] + octanoate [extracellular space] => PPi [cytosol] + 2 H+ [cytosol] + AMP [cytosol] + Octanoyl-CoA [cytosol]

79. fatty-acid--CoA ligase (octadecynoate), EC 6.2.1.3
   ATP + CoA + octadecynoate => PPi + AMP + Octadecynoyl-CoA  (cytosol)

80. fatty-acyl-ACP hydrolase, EC 3.1.2.14
   H2O + Octadecanoyl-ACP => H+ + ACP + ocdca  (cytosol)

81. fatty-acid--CoA ligase (Iso-C16:1), EC 6.2.1.3
   ATP + CoA + Fatty acid (Iso-C16:1) <=> PPi + H+ + AMP + Iso-C16:1 CoA  (cytosol)

82. fatty-acid--CoA ligase (anteiso-C17:1), EC 6.2.1.3
   ATP + CoA + Fatty acid (Anteiso-C17:1) <=> PPi + H+ + AMP + Anteiso-C17:1 CoA  (cytosol)

83. fatty-acid--CoA ligase (Iso-C17:1), EC 6.2.1.3
   ATP + CoA + Fatty acid (Iso-C17:1) <=> PPi + H+ + AMP + Iso-C17:1 CoA  (cytosol)

84. fatty-acid--CoA ligase (Iso-C14:0), EC 6.2.1.3
   ATP + CoA + fa1 => PPi + AMP + Iso-C14:0 CoA  (cytosol)

85. fatty-acid--CoA ligase (anteiso-C15:0), EC 6.2.1.3
   ATP + CoA + fa4 => PPi + AMP + Anteiso-C15:0 CoA  (cytosol)

86. fatty-acid--CoA ligase (Iso-C15:0), EC 6.2.1.3
   ATP + CoA + fa3 => PPi + AMP + Iso-C15:0 CoA  (cytosol)

87. fatty-acid--CoA ligase (Iso-C16:0), EC 6.2.1.3
   ATP + CoA + fa6 => PPi + AMP + Iso-C16:0 CoA  (cytosol)

88. fatty-acid--CoA ligase (Iso-C17:0), EC 6.2.1.3
   ATP + CoA + fa11 => PPi + AMP + Iso-C17:0 CoA  (cytosol)

89. acyl coa transferase (c18:1(c9)), EC 6.2.1.3
   ATP + CoA + Oleate => PPi + H+ + AMP + cis-octadec-9-enoyl-coa  (cytosol)

90. b-ketoacyl synthetase (Iso-C14:0), EC 2.3.1.179, 2.3.1.41
   12 H+ + 8 NADPH + 4 Malonyl-acyl-carrierprotein- + Iso-C6:0 ACP => 4 H2O + 4 CO2 + 8 NADP + 4 ACP + Iso-C14:0 ACP  (cytosol)
   Genes: NC_019729_1_2585657_2584425

91. b-ketoacyl synthetase (Iso-C15:0), EC 2.3.1.179, 2.3.1.41
   12 H+ + 8 NADPH + 4 Malonyl-acyl-carrierprotein- + Iso-C7:0 ACP => 4 H2O + 4 CO2 + 8 NADP + 4 ACP + iso-C15:0 ACP  (cytosol)
   Genes: NC_019729_1_2585657_2584425

92. b-ketoacyl synthetase (C15:0), EC 2.3.1.179, 2.3.1.41
   15 H+ + 10 NADPH + 5 Malonyl-acyl-carrierprotein- + Fatty Acid (n-C5:0 ACP) => 5 H2O + 5 CO2 + 10 NADP + 5 ACP + pentadecanoyl-ACP (n-C15:0ACP)  (cytosol)
   Genes: NC_019729_1_2585657_2584425

93. b-ketoacyl synthetase (Iso-C16:0), EC 2.3.1.179, 2.3.1.41
   15 H+ + 10 NADPH + 5 Malonyl-acyl-carrierprotein- + Iso-C6:0 ACP => 5 H2O + 5 CO2 + 10 NADP + 5 ACP + Iso-C16:0 ACP  (cytosol)
   Genes: NC_019729_1_2585657_2584425

94. b-ketoacyl synthetase (C17:0), EC 2.3.1.179, 2.3.1.41
   18 H+ + 12 NADPH + 6 Malonyl-acyl-carrierprotein- + Fatty Acid (n-C5:0 ACP) => 6 H2O + 6 CO2 + 12 NADP + 6 ACP + heptadecanoyl-ACP (n-C17:0ACP)  (cytosol)
   Genes: NC_019729_1_2585657_2584425

95. MALONYL-ACPDECARBOX-RXN, EC 2.3.1.179, 2.3.1.41
   H+ + Malonyl-acyl-carrierprotein- => CO2 + Acetyl-ACP  (cytosol)
   Genes: NC_019729_1_2585657_2584425

96. Acyl-[acyl-carrier-protein]:malonyl-[acyl-carrier-protein] C-acyltransferase (decarboxylating), EC 2.3.1.179, 2.3.1.41
   H+ + Malonyl-acyl-carrierprotein- + Acetyl-ACP => CO2 + Acetoacetyl-ACP + ACP  (cytosol)
   Genes: NC_019729_1_1586408_1585446 or NC_019729_1_2585657_2584425